# Glycolysis / Gluconeogenesis - Wolbachia endosymbiont of Zygogramma bicolorata
KEGG pathway wenz00010
Organism: Wolbachia endosymbiont of Zygogramma bicolorata (Prokaryotes > Bacteria > Alphaproteobacteria > Wolbachia)
The steps and any description are KEGG's general ones. This genome's genes are matched to them by orthology.
Only part of this genome's gene assignments is listed here.
Class: Metabolism > Carbohydrate metabolism

[Reactions]
- Enzyme N6-(dihydrolipoyl)lysine <=> Enzyme N6-(lipoyl)lysine. Enzyme N6-(dihydrolipoyl)lysine + NAD+ <=> Enzyme N6-(lipoyl)lysine + NADH + H+ (R07618, EC 1.8.1.4). Catalysed by dihydrolipoyl dehydrogenase: lpdA (WKH12_01220), lpdA (WKH12_01560).
- Pyruvate <=> Phosphoenolpyruvate. ATP + Pyruvate + Orthophosphate <=> AMP + Phosphoenolpyruvate + Diphosphate (R00206, EC 2.7.9.1). Catalysed by pyruvate, orthophosphate dikinase: ppdK (WKH12_05420).
